Cardiolipin Biosynthesis CL(14:0/22:6(4Z,7Z,10Z,13Z,16Z,19Z)/18:2(9Z,12Z)/16:0) (SMP0221403)

Organism: Homo sapiens
Category: Metabolite Pathway / Metabolic

Reactions among these elements:
1. Dihydroxyacetone phosphate + NADH => Glycerol 3-phosphate + NAD; catalyst: Glycerol-3-phosphate dehydrogenase [NAD(+)], cytoplasmic (GPD1)
2. CDP-DG(14:0/18:1(9Z)) + Glycerol 3-phosphate => PGP(14:0/18:1(9Z)) + Cytidine monophosphate; catalyst: CDP-diacylglycerol--glycerol-3-phosphate 3-phosphatidyltransferase, mitochondrial
3. Tetradecanoyl-CoA  + Glycerol 3-phosphate => Coenzyme A + LysoPA(14:0/0:0); catalyst: Glycerol-3-phosphate acyltransferase (GPAM), glycerol-3-phosphate acyltransferase
4. LysoPA(14:0/0:0) + Oleoyl-CoA => Coenzyme A + PA(14:0/18:1(9Z)); catalyst: 1-Acyl-sn-glycerol-3-phosphate acyltransferase epsilon

Proteins:
Glycerol-3-phosphate dehydrogenase [NAD(+)], cytoplasmic (GPD1, P21695); 1-Acyl-sn-glycerol-3-phosphate acyltransferase epsilon (AGPAT5, Q9NUQ2); Phosphatidate cytidylyltransferase 2 (CDS2, O95674); CDP-diacylglycerol--glycerol-3-phosphate 3-phosphatidyltransferase, mitochondrial (PGS1, Q32NB8); Phosphatidylglycerophosphatase and protein-tyrosine phosphatase 1 (PTPMT1, Q8WUK0); Cardiolipin synthase (CRLS1, Q9UJA2); Glycerol-3-phosphate acyltransferase

Genes in the diagram:
GPAM

Metabolites:
CDP-DG(14:0/18:1(9Z)); Coenzyme A; Cytidine monophosphate; Cytidine triphosphate; Dihydroxyacetone phosphate; Glycerol 3-phosphate; Hydrogen Ion; LysoPA(14:0/0:0); NAD; NADH; Oleoyl-CoA; PA(14:0/18:1(9Z)); PG(16:0/16:0); PGP(14:0/18:1(9Z)); Phosphate; Pyrophosphate; Tetradecanoyl-CoA ; Water

Summary:
Cardiolipin (CL) is an important component of the inner mitochondrial membrane where it constitutes about 20% of the total lipid composition. It is essential for the optimal function of numerous enzymes that are involved in mitochondrial energy metabolism (Wikipedia). Cardiolipin biosynthesis occurs mainly in the mitochondria, but there also exists an alternative synthesis route for CDP-diacylglycerol that takes place in the endoplasmic reticulum. This second route may supplement this pathway. All membrane-localized enzymes are coloured dark green in the image. First, dihydroxyacetone phosphate (or glycerone phosphate) from glycolysis is used by the cytosolic enzyme glycerol-3-phosphate dehydrogenase [NAD(+)] to synthesize sn-glycerol 3-phosphate. Second, the mitochondrial outer membrane enzyme glycerol-3-phosphate acyltransferase esterifies an acyl-group to the sn-1 position of sn-glycerol 3-phosphate to form 1-acyl-sn-glycerol 3-phosphate (lysophosphatidic acid or LPA). Third, the enzyme 1-acyl-sn-glycerol-3-phosphate acyltransferase converts LPA into phosphatidic acid (PA or 1,2-diacyl-sn-glycerol 3-phosphate) by esterifying an acyl-group to the sn-2 position of the glycerol backbone. PA is then transferred to the inner mitochondrial membrane to continue cardiolipin synthesis. Fourth, magnesium-dependent phosphatidate cytidylyltransferase catalyzes the conversion of PA into CDP-diacylglycerol. Fifth, CDP-diacylglycerol--glycerol-3-phosphate 3-phosphatidyltransferase synthesizes phosphatidylglycerophosphate (PGP). Sixth, phosphatidylglycerophosphatase and protein-tyrosine phosphatase dephosphorylates PGP to form phosphatidylglycerol (PG). Last, cardiolipin synthase catalyzes the synthesis of cardiolipin by transferring a phosphatidyl group from a second CDP-diacylglycerol to PG. It requires a divalent metal cation cofactor.

References:
PMID 16678169, PMID 21173190, PMID 22409430, PMID 16460752, PMID 24549054, PMID 7772607, PMID 14702039, PMID 17974005